Amino sugar and nucleotide sugar metabolism in Yarrowia lipolytica CLIB122
Subsystem of blankName (SysBioChalmers/Yarrowia_Multifactor), a genome-scale metabolic model of Yarrowia lipolytica CLIB122. It holds 22 reactions and 16 genes.

1. ATP:D-glucosamine 6-phosphotransferase (R01961)
   ATP + D-glucosamine + 0.0137102 prot_Q6CDL9 => H+_p+1 + ADP + alpha-D-glucosamine 6-phosphate  (cytoplasm)
   Genes: YALI0B22924g

2. UDP-N-acetylglucosamine diphosphorylase (1069)
   H+_p+1 + UTP + N-acetyl-alpha-D-glucosamine 1-phosphate + 0.761001 prot_Q6C776 => diphosphate + UDP-N-acetyl-alpha-D-glucosamine  (cytoplasm)
   Genes: YALI0E03146g

3. UDP-N-acetylglucosamine diphosphorylase (reversible) (1069_REV)
   diphosphate + UDP-N-acetyl-alpha-D-glucosamine + 0.955868 prot_Q6C776 => H+_p+1 + UTP + N-acetyl-alpha-D-glucosamine 1-phosphate  (cytoplasm)
   Genes: YALI0E03146g

4. N-acetylglucosamine-6-phosphate synthase (reversible) (760_REV)
   H+_p+1 + CoA + N-acetyl-D-glucosamine 6-phosphate + 14.1654 prot_Q6C8F2 => alpha-D-glucosamine 6-phosphate + acetyl-CoA  (cytoplasm)
   Genes: YALI0D20152g

5. glucosamine-6-phosphate deaminase (465)
   H2O + alpha-D-glucosamine 6-phosphate + 0.826397 prot_standard => D-fructose 6-phosphate + ammonium  (cytoplasm)

6. glutamine-fructose-6-phosphate transaminase (477)
   L-glutamine + D-fructose 6-phosphate + 0.60144 prot_Q6CDT1 => L-glutamate + alpha-D-glucosamine 6-phosphate  (cytoplasm)
   Genes: YALI0B21428g

7. N-acetylglucosamine-6-phosphate synthase (760)
   alpha-D-glucosamine 6-phosphate + acetyl-CoA + 0.138933 prot_Q6C8F2 => H+_p+1 + CoA + N-acetyl-D-glucosamine 6-phosphate  (cytoplasm)
   Genes: YALI0D20152g

8. phosphoacetylglucosamine mutase (882)
   N-acetyl-D-glucosamine 6-phosphate + 1.15451 prot_Q6C454 => N-acetyl-alpha-D-glucosamine 1-phosphate  (cytoplasm)
   Genes: YALI0E29579g

9. phosphoacetylglucosamine mutase (reversible) (882_REV)
   N-acetyl-alpha-D-glucosamine 1-phosphate + 4.00237 prot_Q6C454 => N-acetyl-D-glucosamine 6-phosphate  (cytoplasm)
   Genes: YALI0E29579g

10. N-Acetyl-D-glucosamine-6-phosphate amidohydrolase (R02059_EXP_1)
   H2O + N-acetyl-D-glucosamine 6-phosphate + 5.45725 prot_F2Z672 => acetate + alpha-D-glucosamine 6-phosphate  (cytoplasm)
   Genes: YALI0B22308g

11. phosphoglucosamine mutase (reversible) (890_REV)
   alpha-D-glucosamine 6-phosphate + 3.53421 prot_Q6C454 => alpha-D-glucosamine 1-phosphate  (cytoplasm)
   Genes: YALI0E29579g

12. phosphoglucosamine mutase (890)
   alpha-D-glucosamine 1-phosphate + 3.67551 prot_Q6C454 => alpha-D-glucosamine 6-phosphate  (cytoplasm)
   Genes: YALI0E29579g

13. N-Acetyl-D-glucosamine-6-phosphate amidohydrolase (R02059_EXP_2)
   H2O + N-acetyl-D-glucosamine 6-phosphate + 5.88202 prot_Q6C5S9 => acetate + alpha-D-glucosamine 6-phosphate  (cytoplasm)
   Genes: YALI0E15488g

14. N-Acetyl-D-glucosamine-6-phosphate amidohydrolase (R02059_EXP_3)
   H2O + N-acetyl-D-glucosamine 6-phosphate + 3.35212 prot_Q6C584 => acetate + alpha-D-glucosamine 6-phosphate  (cytoplasm)
   Genes: YALI0E20207g

15. chitin synthase (272_EXP_1)
   UDP-N-acetyl-alpha-D-glucosamine + 5.20386 prot_Q6CEE3 => H+_p+1 + UDP + chitin_H2O(C8H13NO5)n  (cytoplasm)
   Genes: YALI0B16324g

16. chitin deacetylase (271)
   H2O [cytoplasm] + chitin_H2O(C8H13NO5)n [cytoplasm] + 0.0918731 prot_Q6BZU4 [cytoplasm] => H+_p+1 [cytoplasm] + acetate [cytoplasm] + chitosan_H2O(C6H12NO4)n [cell envelope]
   Genes: YALI0F30833g

17. chitin synthase (272_EXP_2)
   UDP-N-acetyl-alpha-D-glucosamine + 13.8319 prot_Q6C7R6 => H+_p+1 + UDP + chitin_H2O(C8H13NO5)n  (cytoplasm)
   Genes: YALI0D25938g

18. chitin synthase (272_EXP_3)
   UDP-N-acetyl-alpha-D-glucosamine + 1.48777 prot_Q6CAF6 => H+_p+1 + UDP + chitin_H2O(C8H13NO5)n  (cytoplasm)
   Genes: YALI0D03179g

19. chitin synthase (272_EXP_4)
   UDP-N-acetyl-alpha-D-glucosamine + 1.52449 prot_Q6CAU0 => H+_p+1 + UDP + chitin_H2O(C8H13NO5)n  (cytoplasm)
   Genes: YALI0C24354g

20. chitin synthase (272_EXP_5)
   UDP-N-acetyl-alpha-D-glucosamine + 36.3523 prot_Q6C6D3 => H+_p+1 + UDP + chitin_H2O(C8H13NO5)n  (cytoplasm)
   Genes: YALI0E10417g

21. chitin synthase (272_EXP_6)
   UDP-N-acetyl-alpha-D-glucosamine + 25.9631 prot_Q6C504 => H+_p+1 + UDP + chitin_H2O(C8H13NO5)n  (cytoplasm)
   Genes: YALI0E22198g

22. chitin synthase (272_EXP_7)
   UDP-N-acetyl-alpha-D-glucosamine + 18.792 prot_Q6C012 => H+_p+1 + UDP + chitin_H2O(C8H13NO5)n  (cytoplasm)
   Genes: YALI0F28655g

Genes: YALI0E03146g, YALI0F30833g, YALI0B16324g, YALI0D25938g, YALI0D03179g, YALI0C24354g, YALI0E10417g, YALI0E22198g, YALI0F28655g, YALI0B21428g, YALI0D20152g, YALI0E29579g, YALI0B22924g, YALI0B22308g, YALI0E15488g, YALI0E20207g